A KEGG organism pathway
Organism: Zoogloeaceae bacteirum Par-f-2 (Prokaryotes > Bacteria > Betaproteobacteria > unclassified Zoogloeaceae) (part 7 of 7)
Derived from the reference map by orthology, which does not show that the pathway is active here.

[Further reactions]
dTTP <=> dTMP. dTTP + H2O <=> dTMP + Diphosphate (R11323, EC 3.6.1.-). Catalysed by nucleoside triphosphate pyrophosphatase: C3497_01385.
Thymidine <=> dTMP. dTMP + H2O <=> Thymidine + Orthophosphate (R01569, EC 3.1.3.5). Catalysed by 5'/3'-nucleotidase: C3497_09460.
7,8-Diaminononanoate <=> 8-Amino-7-(carboxyamino)nonanoate. 7,8-Diaminononanoate + CO2 <=> 8-Amino-7-(carboxyamino)nonanoate (R12933, EC 6.3.3.3). Catalysed by dethiobiotin synthetase: bioD.
3-Hydroxypimeloyl-CoA <=> 3-Oxopimeloyl-CoA. 3-Hydroxypimeloyl-CoA + NAD+ <=> 3-Oxopimeloyl-CoA + NADH + H+ (R05305, EC 1.1.1.35). Catalysed by 3-hydroxyacyl-CoA dehydrogenase / enoyl-CoA hydratase / 3-hydroxybutyryl-CoA epimerase: C3497_00170; 3-hydroxyacyl-CoA dehydrogenase: C3497_00185.
3-Oxopimeloyl-CoA <=> Glutaryl-CoA. 3-Oxopimeloyl-CoA + CoA <=> Glutaryl-CoA + Acetyl-CoA (R05586, EC 2.3.1.16). Catalysed by acetyl-CoA acyltransferase: C3497_00190.
Biotin <=> Biotinyl-5'-AMP. ATP + Biotin <=> Diphosphate + Biotinyl-5'-AMP (R01074, EC 6.3.4.15). Catalysed by BirA family transcriptional regulator, biotin operon repressor / biotin---[acetyl-CoA-carboxylase] ligase: C3497_02310.
Biotinyl-5'-AMP <=> Holo-[carboxylase]. Biotinyl-5'-AMP + Apo-[carboxylase] <=> AMP + Holo-[carboxylase] (R05145, EC 6.3.4.15). Catalysed by BirA family transcriptional regulator, biotin operon repressor / biotin---[acetyl-CoA-carboxylase] ligase: C3497_02310.
Urea <=> HCO3-. Urea + 2 H2O <=> HCO3- + 2 Ammonia (R13420, EC 3.5.1.5). Catalysed by urease subunit alpha: ureC (C3497_08155); urease subunit beta: C3497_08160; urease subunit gamma: ureA (C3497_08165).
HCO3- <=> CO2. HCO3- + H+ <=> CO2 + H2O (R10092, EC 4.2.1.1). Catalysed by carbonic anhydrase: C3497_14330; carbonic anhydrase: C3497_12425.
ADP-glucose <=> alpha-Maltose 1-phosphate. ADP-glucose + D-Glucose 1-phosphate <=> ADP + alpha-Maltose 1-phosphate (R11530, EC 2.4.1.342). Catalysed by alpha-maltose-1-phosphate synthase: C3497_12815.
S-Adenosyl-L-homocysteine <=> S-Inosyl-L-homocysteine. S-Adenosyl-L-homocysteine + H2O <=> S-Inosyl-L-homocysteine + Ammonia (R00193, EC 3.5.4.28). Catalysed by 5-methylthioadenosine/S-adenosylhomocysteine deaminase: C3497_09590.
7,8-Dihydrobiopterin <=> Biopterin. 7,8-Dihydrobiopterin + NADP+ <=> Biopterin + NADPH + H+ (R12644, EC 1.5.1.33). Catalysed by pteridine reductase: C3497_14580.
Tetrahydrobiopterin <=> Biopterin. Tetrahydrobiopterin + 2 NADP+ <=> Biopterin + 2 NADPH + 2 H+ (R01812, EC 1.5.1.33). Catalysed by pteridine reductase: C3497_14580.
4a-Hydroxytetrahydrobiopterin <=> Dihydrobiopterin. 4a-Hydroxytetrahydrobiopterin <=> Dihydrobiopterin + H2O (R04734, EC 4.2.1.96). Catalysed by 4a-hydroxytetrahydrobiopterin dehydratase: C3497_11615.
Tetrahydrobiopterin <=> 7,8-Dihydrobiopterin. Tetrahydrobiopterin + NADP+ <=> 7,8-Dihydrobiopterin + NADPH + H+ (R11765, EC 1.5.1.3, 1.5.1.33). Catalysed by dihydrofolate reductase: C3497_09915; pteridine reductase: C3497_14580.
O-Acetyl-L-serine <=> S-Sulfo-L-cysteine. O-Acetyl-L-serine + Thiosulfate <=> S-Sulfo-L-cysteine + Acetate (R03132, EC 2.5.1.144). Catalysed by S-sulfo-L-cysteine synthase (O-acetyl-L-serine-dependent): C3497_09535.
Reduced FMN <=> Dimethylbenzimidazole. Reduced FMN + Oxygen <=> Dimethylbenzimidazole + D-Erythrose 4-phosphate + H2O (R09083, EC 1.13.11.79). Catalysed by 5,6-dimethylbenzimidazole synthase: bluB (C3497_12735).
Reduced FMN <=> Prenylated FMNH2. Dimethylallyl phosphate + Reduced FMN <=> Prenylated FMNH2 + Orthophosphate (R11225, EC 2.5.1.129). Catalysed by flavin prenyltransferase: C3497_13350.
Molybdoenzyme molybdenum cofactor <=> Guanylyl molybdenum cofactor. Molybdoenzyme molybdenum cofactor + GTP <=> Guanylyl molybdenum cofactor + Diphosphate (R11581, EC 2.7.7.77). Catalysed by molybdenum cofactor guanylyltransferase: C3497_02130.
Propanoate <=> Propanoyl-CoA. ATP + Propanoate + CoA <=> AMP + Diphosphate + Propanoyl-CoA (R00925, EC 6.2.1.1, 6.2.1.17). Catalysed by acetyl-CoA synthetase: acs; propionyl-CoA synthetase: C3497_04695.
Propanoate <=> Propanoyl phosphate. ATP + Propanoate <=> ADP + Propanoyl phosphate (R01353, EC 2.7.2.1). Catalysed by acetate kinase: C3497_00390.
D-Tagatose 6-phosphate <=> D-Tagatose 1,6-bisphosphate. D-Tagatose 6-phosphate + ATP <=> D-Tagatose 1,6-bisphosphate + ADP (R03236, EC 2.7.1.11). Catalysed by ATP-dependent phosphofructokinase / diphosphate-dependent phosphofructokinase: C3497_06650.
myo-Inositol 4-phosphate <=> myo-Inositol. myo-Inositol 4-phosphate + H2O <=> myo-Inositol + Orthophosphate (R01186, EC 3.1.3.25). Catalysed by myo-inositol-1(or 4)-monophosphatase: C3497_03480, C3497_06900.
4-Aminobutyraldehyde <=> 4-Aminobutanoate. 4-Aminobutyraldehyde + NADP+ + H2O <=> 4-Aminobutanoate + NADPH + H+ (R01986, EC 1.2.1.3). Catalysed by aldehyde dehydrogenase (NAD+): C3497_03115.
4-Aminobutyraldehyde <=> 4-Aminobutanoate. 4-Aminobutyraldehyde + NAD+ + H2O <=> 4-Aminobutanoate + NADH + H+ (R02549, EC 1.2.1.3). Catalysed by aldehyde dehydrogenase (NAD+): C3497_03115.
L-Glutamate 5-semialdehyde <=> L-Glutamate. L-Glutamate 5-semialdehyde + NAD+ + H2O <=> L-Glutamate + NADH + H+ (R00245, EC 1.2.1.88). Catalysed by RHH-type transcriptional regulator, proline utilization regulon repressor / proline dehydrogenase / delta 1-pyrroline-5-carboxylate dehydrogenase: putA.
3'-Phosphoadenylyl sulfate <=> Adenylyl sulfate. 3'-Phosphoadenylyl sulfate + H2O <=> Adenylyl sulfate + Orthophosphate (R00508, EC 3.1.3.7). Catalysed by 3'(2'), 5'-bisphosphate nucleotidase: cysQ (C3497_01440).
sn-Glycerol 3-phosphate <=> Glycerone phosphate. sn-Glycerol 3-phosphate + NAD+ <=> Glycerone phosphate + NADH + H+ (R00842, EC 1.1.1.94). Catalysed by glycerol-3-phosphate dehydrogenase (NAD(P)+): C3497_03580.
sn-Glycerol 3-phosphate <=> Glycerone phosphate. sn-Glycerol 3-phosphate + NADP+ <=> Glycerone phosphate + NADPH + H+ (R00844, EC 1.1.1.94). Catalysed by glycerol-3-phosphate dehydrogenase (NAD(P)+): C3497_03580.
sn-Glycerol 3-phosphate <=> 1-Acyl-sn-glycerol 3-phosphate. Acyl phosphate + sn-Glycerol 3-phosphate <=> 1-Acyl-sn-glycerol 3-phosphate + Orthophosphate (R12241, EC 2.3.1.275). Catalysed by acyl phosphate:glycerol-3-phosphate acyltransferase: C3497_10230.
1,2-Diacyl-sn-glycerol <=> Phosphatidate. ATP + 1,2-Diacyl-sn-glycerol <=> ADP + Phosphatidate (R02240, EC 2.7.1.107). Catalysed by diacylglycerol kinase (ATP): C3497_12280.
1,2-Diacyl-sn-glycerol <=> 1,2-Diacyl-3-alpha-D-glucosyl-sn-glycerol. UDP-glucose + 1,2-Diacyl-sn-glycerol <=> UDP + 1,2-Diacyl-3-alpha-D-glucosyl-sn-glycerol (R10850, EC 2.4.1.337). Catalysed by 1,2-diacylglycerol 3-alpha-glucosyltransferase: C3497_02980.
CDP-diacylglycerol <=> Phosphatidylglycerophosphate. CDP-diacylglycerol + sn-Glycerol 3-phosphate <=> CMP + Phosphatidylglycerophosphate (R01801, EC 2.7.8.5). Catalysed by CDP-diacylglycerol---glycerol-3-phosphate 3-phosphatidyltransferase: pgsA (C3497_05570).
Phosphatidylglycerophosphate <=> Phosphatidylglycerol. Phosphatidylglycerophosphate + H2O <=> Phosphatidylglycerol + Orthophosphate (R02029, EC 3.1.3.27). Catalysed by phosphatidylglycerophosphatase A: C3497_13630.
CDP-diacylglycerol + Phosphatidylglycerol <=> Cardiolipin. Phosphatidylglycerol + CDP-diacylglycerol <=> Cardiolipin + CMP (R02030, EC 2.7.8.41). Catalysed by cardiolipin synthase (CMP-forming): pgsA.
Cardiolipin <=> Phosphatidylglycerol. 2 Phosphatidylglycerol <=> Cardiolipin + Glycerol (R07390, EC 2.7.8.-). Catalysed by cardiolipin synthase A/B: C3497_02370, cls (C3497_10735).
D-Glucose 6-phosphate <=> D-Fructose 6-phosphate (R00771, EC 5.3.1.9). Catalysed by glucose-6-phosphate isomerase: C3497_08445.
D-Ornithine <=> 5-Amino-2-oxopentanoic acid. D-Ornithine + 2-Oxo acid <=> 5-Amino-2-oxopentanoic acid + D-Amino acid (R02459, EC 2.6.1.21). Catalysed by D-alanine transaminase: C3497_14645.
Cys-Gly <=> Glycine + L-Cysteine. Cys-Gly + H2O <=> L-Cysteine + Glycine (R00899, EC 3.4.11.1, 3.4.11.2). Catalysed by leucyl aminopeptidase: C3497_08005; aminopeptidase N: C3497_05710.
Glutathione <=> R-S-Glutathione. RX + Glutathione <=> Halide + R-S-Glutathione (R03522, EC 2.5.1.18). Catalysed by glutathione S-transferase: C3497_00910.
R-S-Cysteinylglycine <=> S-Substituted L-cysteine. R-S-Cysteinylglycine + H2O <=> S-Substituted L-cysteine + Glycine (R04951, EC 3.4.11.1, 3.4.11.2). Catalysed by leucyl aminopeptidase: C3497_08005; aminopeptidase N: C3497_05710.
Glutathione disulfide <=> Glutathione. Hydrogen peroxide + 2 Glutathione <=> Glutathione disulfide + 2 H2O (R00274, EC 1.11.1.9). Catalysed by glutathione peroxidase: C3497_06840.
L-Fuculose 1-phosphate <=> Glycerone phosphate. L-Fuculose 1-phosphate <=> Glycerone phosphate + (S)-Lactaldehyde (R02262, EC 4.1.2.17). Catalysed by L-fuculose-phosphate aldolase: C3497_12945.
Nitroalkane <=> Nitrite. Ethylnitronate + Oxygen + Reduced FMN <=> Acetaldehyde + Nitrite + FMN + H2O (R00025, EC 1.13.12.16). Catalysed by nitronate monooxygenase: C3497_00455, C3497_05650.
Peptide <=> L-Proline. Peptide + H2O <=> L-Proline + Peptide (R00135, EC 3.4.11.5). Catalysed by proline iminopeptidase: C3497_07890.
L-Asparagine <=> L-Aspartate. L-Asparagine + H2O <=> L-Aspartate + Ammonia (R00485, EC 3.5.1.1). Catalysed by L-asparaginase: C3497_00125, ansA (C3497_05320).
L-Asparagine <=> L-Aspartate. ATP + L-Aspartate + L-Glutamine + H2O <=> AMP + Diphosphate + L-Asparagine + L-Glutamate (R00578, EC 6.3.5.4). Catalysed by asparagine synthase (glutamine-hydrolysing): C3497_10385, C3497_10440, asnB (C3497_12865).
ITP <=> IMP. ITP + H2O <=> IMP + Diphosphate (R00720, EC 3.6.1.66). Catalysed by XTP/dITP diphosphohydrolase: rdgB.
ITP <=> IDP. ATP + IDP <=> ADP + ITP (R00722, EC 2.7.4.6). Catalysed by nucleoside-diphosphate kinase: C3497_02765.
ADP-ribose <=> D-Ribose 5-phosphate. ADP-ribose + H2O <=> AMP + D-Ribose 5-phosphate (R01054, EC 3.6.1.13, 3.6.1.-). Catalysed by ADP-ribose diphosphatase: C3497_04465.
O-Acetyl-L-homoserine <=> L-Homocysteine. O-Acetyl-L-homoserine + Hydrogen sulfide <=> L-Homocysteine + Acetate (R01287, EC 2.5.1.49). Catalysed by O-acetylhomoserine (thiol)-lyase: C3497_00240, C3497_04530, C3497_07255.
Acyl-[acyl-carrier protein] <=> trans-2,3-Dehydroacyl-[acyl-carrier protein]. Acyl-[acyl-carrier protein] + NADP+ <=> trans-2,3-Dehydroacyl-[acyl-carrier protein] + NADPH + H+ (R01404, EC 1.3.1.10). Catalysed by enoyl-[acyl-carrier protein] reductase I: C3497_07440, C3497_07950.
Cob(I)alamin <=> Cobamide coenzyme. ATP + Cob(I)alamin <=> Triphosphate + Cobamide coenzyme (R01492, EC 2.5.1.17). Catalysed by cob(I)alamin adenosyltransferase: C3497_03155; cob(I)alamin adenosyltransferase: cobO.
Deoxycytidine <=> dCMP. dCMP + H2O <=> Deoxycytidine + Orthophosphate (R01664, EC 3.1.3.5). Catalysed by 5'/3'-nucleotidase: C3497_09460.
(R)-S-Lactoylglutathione <=> (R)-Lactate. (R)-S-Lactoylglutathione + H2O <=> Glutathione + (R)-Lactate (R01736, EC 3.1.2.6). Catalysed by hydroxyacylglutathione hydrolase: gloB (C3497_07170), C3497_13560.
O-Acetyl-L-homoserine <=> L-Homoserine. Acetyl-CoA + L-Homoserine <=> CoA + O-Acetyl-L-homoserine (R01776, EC 2.3.1.31). Catalysed by homoserine O-acetyltransferase/O-succinyltransferase: C3497_14305.
O-Acetyl-L-homoserine <=> L-Homocysteine. O-Acetyl-L-homoserine + Thiosulfate + Thioredoxin + H+ <=> L-Homocysteine + Sulfite + Thioredoxin disulfide + Acetate (R02026). Catalysed by cystathionine gamma-synthase: C3497_05610; O-acetylhomoserine (thiol)-lyase: C3497_00240, C3497_04530, C3497_07255.
Imidazole-4-acetaldehyde <=> Imidazole-4-acetate. Imidazole-4-acetaldehyde + NAD+ + H2O <=> Imidazole-4-acetate + NADH + H+ (R04065, EC 1.2.1.3). Catalysed by aldehyde dehydrogenase (NAD+): C3497_03115.
Nicotinamide-beta-riboside <=> Nicotinamide D-ribonucleotide. Nicotinamide D-ribonucleotide + H2O <=> Nicotinamide-beta-riboside + Orthophosphate (R02323, EC 3.1.3.5). Catalysed by 5'/3'-nucleotidase: C3497_09460.
Nicotinamide D-ribonucleotide <=> NAD+. ATP + Nicotinamide D-ribonucleotide <=> Diphosphate + NAD+ (R00137, EC 2.7.7.18). Catalysed by nicotinate-nucleotide adenylyltransferase: C3497_01400.
Nicotinamide D-ribonucleotide <=> Nicotinate D-ribonucleotide. Nicotinamide D-ribonucleotide + H2O <=> Nicotinate D-ribonucleotide + Ammonia (R02322, EC 3.5.1.42). Catalysed by nicotinamide-nucleotide amidase: C3497_13635.
Deoxyuridine <=> dUMP. dUMP + H2O <=> Deoxyuridine + Orthophosphate (R02102, EC 3.1.3.5). Catalysed by 5'/3'-nucleotidase: C3497_09460.
(R)-S-Lactoylglutathione <=> Methylglyoxal. (R)-S-Lactoylglutathione <=> Glutathione + Methylglyoxal (R02530, EC 4.4.1.5). Catalysed by lactoylglutathione lyase: C3497_01660, gloA (C3497_10240).
beta-D-Fructose 6-phosphate <=> alpha-D-Glucose 6-phosphate. alpha-D-Glucose 6-phosphate <=> beta-D-Fructose 6-phosphate (R02740, EC 5.3.1.9). Catalysed by glucose-6-phosphate isomerase: C3497_08445.
3-Oxoacyl-[acyl-carrier protein] <=> (3R)-3-Hydroxyacyl-[acyl-carrier protein]. (3R)-3-Hydroxyacyl-[acyl-carrier protein] + NADP+ <=> 3-Oxoacyl-[acyl-carrier protein] + NADPH + H+ (R02767, EC 1.1.1.100). Catalysed by 3-oxoacyl-[acyl-carrier protein] reductase: fabG.
(3R)-3-Hydroxyacyl-[acyl-carrier protein] <=> trans-2,3-Dehydroacyl-[acyl-carrier protein]. (3R)-3-Hydroxyacyl-[acyl-carrier protein] <=> trans-2,3-Dehydroacyl-[acyl-carrier protein] + H2O (R10208, EC 4.2.1.59). Catalysed by 3-hydroxyacyl-[acyl-carrier-protein] dehydratase: fabZ.
UDP-N-acetylmuramoyl-L-alanine <=> UDP-N-acetylmuramoyl-L-alanyl-D-glutamate. ATP + UDP-N-acetylmuramoyl-L-alanine + D-Glutamate <=> ADP + Orthophosphate + UDP-N-acetylmuramoyl-L-alanyl-D-glutamate (R02783, EC 6.3.2.9). Catalysed by UDP-N-acetylmuramoylalanine--D-glutamate ligase: murD (C3497_12140).
UDP-N-acetylmuramoyl-L-alanyl-gamma-D-glutamyl-L-lysine <=> UDPMurNAc(oyl-L-Ala-D-gamma-Glu-L-Lys-D-Ala-D-Ala). ATP + UDP-N-acetylmuramoyl-L-alanyl-gamma-D-glutamyl-L-lysine + D-Alanyl-D-alanine <=> ADP + Orthophosphate + UDPMurNAc(oyl-L-Ala-D-gamma-Glu-L-Lys-D-Ala-D-Ala) (R04573, EC 6.3.2.10). Catalysed by UDP-N-acetylmuramoyl-tripeptide--D-alanyl-D-alanine ligase: C3497_12150.
UDPMurNAc(oyl-L-Ala-D-gamma-Glu-L-Lys-D-Ala-D-Ala) <=> MurAc(oyl-L-Ala-D-gamma-Glu-L-Lys-D-Ala-D-Ala)-diphospho-undecaprenol. UDPMurNAc(oyl-L-Ala-D-gamma-Glu-L-Lys-D-Ala-D-Ala) + di-trans,poly-cis-Undecaprenyl phosphate <=> UMP + MurAc(oyl-L-Ala-D-gamma-Glu-L-Lys-D-Ala-D-Ala)-diphospho-undecaprenol (R05629, EC 2.7.8.13). Catalysed by phospho-N-acetylmuramoyl-pentapeptide-transferase: C3497_12145.
MurAc(oyl-L-Ala-D-gamma-Glu-L-Lys-D-Ala-D-Ala)-diphospho-undecaprenol <=> Undecaprenyl-diphospho-N-acetylmuramoyl-(N-acetylglucosamine)-L-alanyl-gamma-D-glutamyl-L-lysyl-D-alanyl-D-alanine. MurAc(oyl-L-Ala-D-gamma-Glu-L-Lys-D-Ala-D-Ala)-diphospho-undecaprenol + UDP-N-acetyl-alpha-D-glucosamine <=> Undecaprenyl-diphospho-N-acetylmuramoyl-(N-acetylglucosamine)-L-alanyl-gamma-D-glutamyl-L-lysyl-D-alanyl-D-alanine + UDP (R05662, EC 2.4.1.227). Catalysed by UDP-N-acetylglucosamine--N-acetylmuramyl-(pentapeptide) pyrophosphoryl-undecaprenol N-acetylglucosamine transferase: murG.
XTP <=> Xanthosine 5'-phosphate. XTP + H2O <=> Xanthosine 5'-phosphate + Diphosphate (R02720, EC 3.6.1.66). Catalysed by XTP/dITP diphosphohydrolase: rdgB.
Pantetheine <=> Pantetheine 4'-phosphate. ATP + Pantetheine <=> ADP + Pantetheine 4'-phosphate (R02971, EC 2.7.1.33). Catalysed by type III pantothenate kinase: C3497_02305.
UDP-N-acetylmuramoyl-L-alanine <=> UDP-N-acetylmuramate. ATP + UDP-N-acetylmuramate + L-Alanine <=> ADP + Orthophosphate + UDP-N-acetylmuramoyl-L-alanine (R03193, EC 6.3.2.8). Catalysed by UDP-N-acetylmuramate--alanine ligase: C3497_12125.
O-Acetyl-L-homoserine <=> L-Cystathionine. O-Acetyl-L-homoserine + L-Cysteine <=> L-Cystathionine + Acetate (R03217, EC 2.5.1.48). Catalysed by cystathionine gamma-synthase: C3497_05610.
4-Trimethylammoniobutanal <=> 4-Trimethylammoniobutanoate. 4-Trimethylammoniobutanal + NAD+ + H2O <=> 4-Trimethylammoniobutanoate + NADH + H+ (R03283, EC 1.2.1.3). Catalysed by aldehyde dehydrogenase (NAD+): C3497_03115.
3'-AMP <=> Adenosine. 3'-AMP + H2O <=> Adenosine + Orthophosphate (R01562, EC 3.1.3.6). Catalysed by 5'/3'-nucleotidase: C3497_09460.
3'-UMP <=> Uridine. 3'-UMP + H2O <=> Uridine + Orthophosphate (R01877, EC 3.1.3.6). Catalysed by 5'/3'-nucleotidase: C3497_09460.
Carbamate <=> Carbamoyl phosphate. ATP + Carbamate <=> ADP + Carbamoyl phosphate (R01395, EC 6.3.5.5). Catalysed by carbamoyl-phosphate synthase large subunit: carB; carbamoyl-phosphate synthase small subunit: C3497_04230.
Hydrogen selenide <=> Selenophosphoric acid. ATP + Hydrogen selenide + H2O <=> AMP + Selenophosphoric acid + Orthophosphate (R03595, EC 2.7.9.3). Catalysed by selenide, water dikinase: C3497_05820.
Glutaminyl-tRNA <=> L-Glutamine. ATP + L-Glutamine + tRNA(Gln) <=> AMP + Diphosphate + Glutaminyl-tRNA (R03652, EC 6.1.1.18). Catalysed by glutaminyl-tRNA synthetase: C3497_12630.
Phylloquinone <=> Phylloquinol. Phylloquinone + NADH + H+ <=> Phylloquinol + NAD+ (R03816, EC 1.6.5.2). Catalysed by NAD(P)H dehydrogenase (quinone): C3497_05665.
Glutaminyl-tRNA <=> L-Glutamyl-tRNA(Gln). Glutaminyl-tRNA + L-Glutamate + Orthophosphate + ADP <=> L-Glutamyl-tRNA(Gln) + L-Glutamine + ATP + H2O (R03905, EC 6.3.5.7). Catalysed by aspartyl-tRNA(Asn)/glutamyl-tRNA(Gln) amidotransferase subunit A: C3497_14690; aspartyl-tRNA(Asn)/glutamyl-tRNA(Gln) amidotransferase subunit B: gatB (C3497_14695); aspartyl-tRNA(Asn)/glutamyl-tRNA(Gln) amidotransferase subunit C: C3497_14685.
3'-CMP <=> Cytidine. 3'-CMP + H2O <=> Cytidine + Orthophosphate (R02370, EC 3.1.3.6). Catalysed by 5'/3'-nucleotidase: C3497_09460.
3-Hydroxyisovaleryl-CoA <=> 3-Methylcrotonyl-CoA. 3-Hydroxyisovaleryl-CoA <=> 3-Methylcrotonyl-CoA + H2O (R04137, EC 4.2.1.17). Catalysed by enoyl-CoA hydratase: C3497_11505; 3-hydroxyacyl-CoA dehydrogenase / enoyl-CoA hydratase / 3-hydroxybutyryl-CoA epimerase: C3497_00170.
2-Aminoethylphosphonate <=> Phosphonoacetaldehyde. 2-Aminoethylphosphonate + Pyruvate <=> Phosphonoacetaldehyde + L-Alanine (R04152, EC 2.6.1.37). Catalysed by 2-aminoethylphosphonate-pyruvate transaminase: C3497_09035.
(2S,3S)-3-Hydroxy-2-methylbutanoyl-CoA <=> 2-Methylacetoacetyl-CoA. (2S,3S)-3-Hydroxy-2-methylbutanoyl-CoA + NAD+ <=> 2-Methylacetoacetyl-CoA + NADH + H+ (R04203, EC 1.1.1.35). Catalysed by 3-hydroxyacyl-CoA dehydrogenase / enoyl-CoA hydratase / 3-hydroxybutyryl-CoA epimerase: C3497_00170.
(2S,3S)-3-Hydroxy-2-methylbutanoyl-CoA <=> 2-Methylbut-2-enoyl-CoA. (2S,3S)-3-Hydroxy-2-methylbutanoyl-CoA <=> 2-Methylbut-2-enoyl-CoA + H2O (R04204, EC 4.2.1.17). Catalysed by enoyl-CoA hydratase: C3497_11505; 3-hydroxyacyl-CoA dehydrogenase / enoyl-CoA hydratase / 3-hydroxybutyryl-CoA epimerase: C3497_00170.
2-Methylbut-2-enoyl-CoA <=> (S)-2-Methylbutanoyl-CoA. (S)-2-Methylbutanoyl-CoA + Acceptor <=> 2-Methylbut-2-enoyl-CoA + Reduced acceptor (R03172, EC 1.3.8.1). Catalysed by butyryl-CoA dehydrogenase: C3497_01085.
3-(3-Hydroxyphenyl)propanoic acid <=> 3-(2,3-Dihydroxyphenyl)propanoate. 3-(3-Hydroxyphenyl)propanoic acid + Oxygen + NADH + H+ <=> 3-(2,3-Dihydroxyphenyl)propanoate + H2O + NAD+ (R06786, EC 1.14.13.127). Catalysed by 3-(3-hydroxy-phenyl)propionate hydroxylase: C3497_13880.
5-Hydroxyindoleacetaldehyde <=> 5-Hydroxyindoleacetate. 5-Hydroxyindoleacetaldehyde + NAD+ + H2O <=> 5-Hydroxyindoleacetate + H+ + NADH (R04903, EC 1.2.1.3). Catalysed by aldehyde dehydrogenase (NAD+): C3497_03115.
L-Selenocysteine <=> L-Selenocystathionine. O-Phosphorylhomoserine + L-Selenocysteine <=> L-Selenocystathionine + Orthophosphate (R04944, EC 2.5.1.48). Catalysed by cystathionine gamma-synthase: C3497_05610.
L-Selenocystathionine <=> Selenohomocysteine. L-Selenocystathionine + H2O <=> Selenohomocysteine + Ammonia + Pyruvate (R04941, EC 4.4.1.13). Catalysed by cysteine-S-conjugate beta-lyase: C3497_02050.
Selenohomocysteine <=> L-Selenomethionine. Selenohomocysteine + 5-Methyltetrahydropteroyltri-L-glutamate <=> L-Selenomethionine + Tetrahydropteroyltri-L-glutamate (R09365, EC 2.1.1.13). Catalysed by 5-methyltetrahydrofolate--homocysteine methyltransferase: C3497_14135.
L-Selenomethionine <=> Selenomethionyl-tRNA(Met). ATP + L-Selenomethionine + tRNA(Met) <=> AMP + Diphosphate + Selenomethionyl-tRNA(Met) (R04773, EC 6.1.1.10). Catalysed by methionyl-tRNA synthetase: C3497_10055.
L-Selenocysteine <=> L-Selenocystathionine. O-Succinyl-L-homoserine + L-Selenocysteine <=> L-Selenocystathionine + Succinate (R04946, EC 2.5.1.48). Catalysed by cystathionine gamma-synthase: C3497_05610.
Guanosine 3'-phosphate <=> Guanosine. Guanosine 3'-phosphate + H2O <=> Guanosine + Orthophosphate (R02148, EC 3.1.3.6). Catalysed by 5'/3'-nucleotidase: C3497_09460.
Ethanol <=> Acetaldehyde. Ethanol + 2 Ferricytochrome c <=> 2 Ferrocytochrome c + Acetaldehyde + 2 H+ (R05198, EC 1.1.2.8). Catalysed by alcohol dehydrogenase (cytochrome c): C3497_07800.
trans-3-Chloroacrylic acid <=> trans-3-Chloroallyl aldehyde. trans-3-Chloroallyl aldehyde + H2O <=> trans-3-Chloroacrylic acid + 2 H+ (R05237, EC 1.2.1.3). Catalysed by aldehyde dehydrogenase (NAD+): C3497_03115.
cis-3-Chloroacrylic acid <=> cis-3-Chloroallyl aldehyde. cis-3-Chloroallyl aldehyde + H2O <=> cis-3-Chloroacrylic acid + 2 H+ (R05238, EC 1.2.1.3). Catalysed by aldehyde dehydrogenase (NAD+): C3497_03115.
Chloroacetic acid <=> Chloroacetaldehyde. Chloroacetaldehyde + NAD+ + H2O <=> Chloroacetic acid + NADH + H+ (R05286, EC 1.2.1.3). Catalysed by aldehyde dehydrogenase (NAD+): C3497_03115.
Chloroacetaldehyde <=> 2-Chloroethanol. 2-Chloroethanol + 2 Ferricytochrome c <=> Chloroacetaldehyde + 2 Ferrocytochrome c + 2 H+ (R05285, EC 1.1.2.8). Catalysed by alcohol dehydrogenase (cytochrome c): C3497_07800.
Cobalt-precorrin 3 <=> Cobalt-precorrin 4. Cobalt-precorrin 3 + S-Adenosyl-L-methionine <=> Cobalt-precorrin 4 + S-Adenosyl-L-homocysteine (R05809, EC 2.1.1.131). Catalysed by precorrin-3B C17-methyltransferase / cobalt-factor III methyltransferase: cobJ.
(S)-2-Aminobutanoate <=> 2-Oxobutanoate. (S)-2-Aminobutanoate + 2-Oxoglutarate <=> 2-Oxobutanoate + L-Glutamate (R10991, EC 2.6.1.42). Catalysed by branched-chain amino acid aminotransferase: C3497_03190.
(S)-2-Aminobutanoate <=> gamma-L-Glutamyl-L-2-aminobutyrate. ATP + L-Glutamate + (S)-2-Aminobutanoate <=> ADP + Orthophosphate + gamma-L-Glutamyl-L-2-aminobutyrate (R10993, EC 6.3.2.2). Catalysed by glutamate---cysteine ligase: gshA.
gamma-L-Glutamyl-L-2-aminobutyrate <=> Ophthalmate. ATP + gamma-L-Glutamyl-L-2-aminobutyrate + Glycine <=> ADP + Orthophosphate + Ophthalmate (R10994, EC 6.3.2.3). Catalysed by glutathione synthase: C3497_14230.
H. pylori KDO2-lipid IVA <=> Stearoyl-KDO2-lipid IVA. Octadecanoyl-[acyl-carrier protein] + H. pylori KDO2-lipid IVA <=> Stearoyl-KDO2-lipid IVA + Acyl-carrier protein (R12193, EC 2.3.1.-). Catalysed by Kdo2-lipid IVA lauroyltransferase/acyltransferase: C3497_01310, C3497_01315.
Acyl-[acyl-carrier protein] <=> Acyl phosphate. Acyl-[acyl-carrier protein] + Orthophosphate <=> Acyl phosphate + Acyl-carrier protein (R12240, EC 2.3.1.274). Catalysed by phosphate acyltransferase: C3497_05450.
Acyl-[acyl-carrier protein] + Malonyl-[acyl-carrier protein] <=> 3-Oxoacyl-[acyl-carrier protein] + CO2 + Acyl-carrier protein (R02768, EC 2.3.1.179). Catalysed by 3-oxoacyl-[acyl-carrier-protein] synthase II: fabF.

[Other genes on the map]
ccoN (C3497_10020): cytochrome-c oxidase, cbb3-type subunit I [K00404; EC 7.1.1.9]
ccoO (C3497_10015): cytochrome-c oxidase, cbb3-type subunit II [K00405]
ccoP (C3497_10005): cytochrome-c oxidase, cbb3-type subunit III [K00406]
C3497_10010: cbb3-type cytochrome c oxidase subunit 3 [K00407]
petA (C3497_02955): ubiquinol-cytochrome c reductase iron-sulfur subunit [K00411; EC 7.1.1.8]
petA (C3497_08670): ubiquinol-cytochrome c reductase iron-sulfur subunit [K00411; EC 7.1.1.8]
C3497_02960: cytochrome bc complex cytochrome b subunit [K00412]
C3497_02965: cytochrome c1 [K00413]
C3497_08645: cytochrome bd-I oxidase subunit CydX [K00424; EC 7.1.1.7]
C3497_08680: acyl-CoA desaturase [K00507; EC 1.14.19.1]
C3497_13300: F0F1 ATP synthase subunit A [K02108]
C3497_13290: F0F1 ATP synthase subunit B [K02109]
C3497_13295: ATP synthase subunit C [K02110]
C3497_13280: F0F1 ATP synthase subunit alpha [K02111; EC 7.1.2.2, 7.2.2.1]
atpD (C3497_13270): F0F1 ATP synthase subunit beta [K02112; EC 7.1.2.2, 7.2.2.1]
C3497_13285: F0F1 ATP synthase subunit delta [K02113]
C3497_13265: F0F1 ATP synthase subunit epsilon [K02114]
C3497_13275: F0F1 ATP synthase subunit gamma [K02115]
C3497_01505: cytochrome c oxidase assembly protein [K02258]
ctaD (C3497_01510): cytochrome c oxidase subunit I [K02274; EC 7.1.1.9]
coxB (C3497_01515): cytochrome c oxidase subunit II [K02275; EC 7.1.1.9]
C3497_01495: cytochrome c oxidase subunit 3 [K02276; EC 7.1.1.9]
C3497_08980: plastocyanin [K02638]
C3497_12805: glycosyltransferase family 9 protein [K02841; EC 2.4.99.23]
C3497_12810: O-antigen ligase family protein [K02847; EC 2.4.99.26]
C3497_12160: cell division protein [K03587; EC 3.4.16.4]
mtgA (C3497_12485): monofunctional biosynthetic peptidoglycan transglycosylase [K03814; EC 2.4.99.28]
C3497_00335: penicillin-binding protein [K05366; EC 2.4.99.28, 3.4.16.4]
mrdA (C3497_14665): penicillin-binding protein 2 [K05515; EC 3.4.16.4]
C3497_14650: peptidase [K07258; EC 3.4.16.4]
dacB (C3497_00300): D-alanyl-D-alanine carboxypeptidase/D-alanyl-D-alanine-endopeptidase [K07259; EC 3.4.16.4, 3.4.21.-]
C3497_02095: cytochrome C' [K08738]
C3497_07770: chemotaxis protein [K08738]
C3497_00930: sterol-binding protein [K24843]

This pathway is Metabolic pathways - Zoogloeaceae bacteirum Par-f-2.
KEGG pathway zpa01100

[Modules complete in this genome]
Valine/isoleucine biosynthesis, pyruvate => valine / 2-oxobutanoate => isoleucine (M00019)
Cysteine biosynthesis, serine => cysteine (M00021)
Shikimate pathway, phosphoenolpyruvate + erythrose-4P => chorismate (M00022)
Tryptophan biosynthesis, chorismate => tryptophan (M00023)
Phenylalanine biosynthesis, chorismate => phenylpyruvate => phenylalanine (M00024)
Tyrosine biosynthesis, chorismate => HPP => tyrosine (M00025)
Histidine biosynthesis, PRPP => histidine (M00026)
Ornithine biosynthesis, glutamate => ornithine (M00028)
De novo purine biosynthesis, PRPP + glutamine => IMP (M00048)
Adenine ribonucleotide biosynthesis, IMP => ADP,ATP (M00049)
Guanine ribonucleotide biosynthesis, IMP => GDP,GTP (M00050)
Pyrimidine ribonucleotide biosynthesis, UMP => UDP/UTP,CDP/CTP (M00052)
Cytochrome c oxidase, cbb3-type (M00156)
Deoxyribonucleotide biosynthesis, ADP/GDP/CDP/UDP => dATP/dGTP/dCTP/dUTP (M00053)
beta-Oxidation, acyl-CoA synthesis (M00086)
CMP-KDO biosynthesis, ribulose-5P => CMP-KDO (M00063)
Cytochrome bd ubiquinol oxidase (M00153)
NADH:quinone oxidoreductase, prokaryotes (M00144)
Succinate dehydrogenase, prokaryotes (M00149)
Citrate cycle, first carbon oxidation, oxaloacetate => 2-oxoglutarate (M00010)
Citrate cycle, second carbon oxidation, 2-oxoglutarate => oxaloacetate (M00011)
Glyoxylate cycle (M00012)
Glycolysis, core module involving three-carbon compounds (M00002)
Gluconeogenesis, oxaloacetate => fructose-6P (M00003)
PRPP biosynthesis, ribose-5P => PRPP (M00005)
NAD biosynthesis, aspartate => quinolinate => NAD (M00115)
Ubiquinone biosynthesis, prokaryotes, chorismate (+ polyprenyl-PP) => ubiquinol (M00117)
Glutathione biosynthesis, glutamate => glutathione (M00118)
Pentose phosphate pathway, non-oxidative phase, fructose-6P => ribose-5P (M00007)
Citrate cycle (TCA cycle, Krebs cycle) (M00009)
Proline biosynthesis, glutamate => proline (M00015)
Lysine biosynthesis, succinyl-DAP pathway, aspartate => lysine (M00016)
Methionine biosynthesis, aspartate => homoserine => methionine (M00017)
Threonine biosynthesis, aspartate => homoserine => threonine (M00018)
Coenzyme A biosynthesis, pantothenate => CoA (M00120)
Heme biosynthesis, plants and bacteria, glutamate => heme (M00121)
Cobalamin biosynthesis, cobyrinate a,c-diamide => cobalamin (M00122)
Biotin biosynthesis, pimeloyl-ACP/CoA => biotin (M00123)
Assimilatory sulfate reduction, sulfate => H2S (M00176)
Denitrification, nitrate => nitrogen (M00529)
Cytochrome bc1 complex respiratory unit (M00151)
Cytochrome c oxidase, prokaryotes (M00155)
Glycine cleavage system (M00621)
Isoleucine biosynthesis, threonine => 2-oxobutanoate => isoleucine (M00570)
Pimeloyl-ACP biosynthesis, BioC-BioH pathway, malonyl-ACP => pimeloyl-ACP (M00572)
F-type ATPase, prokaryotes and chloroplasts (M00157)
Phosphate acetyltransferase-acetate kinase pathway, acetyl-CoA => acetate (M00579)
Leucine biosynthesis, 2-oxoisovalerate => 2-oxoisocaproate (M00432)
Fatty acid biosynthesis, initiation (M00082)
Fatty acid biosynthesis, elongation (M00083)
CAM (Crassulacean acid metabolism), dark (M00168)
Pyruvate oxidation, pyruvate => acetyl-CoA (M00307)
beta-Oxidation (M00087)
Phosphatidylethanolamine (PE) biosynthesis, PA => PS => PE (M00093)
Nitrogen fixation, nitrogen => ammonia (M00175)
Arginine biosynthesis, ornithine => arginine (M00844)
dTDP-L-Rha biosynthesis, Glc-1P => dTDP-L-Rha (M00793)
Lipoic acid biosynthesis, plants and bacteria, octanoyl-ACP => dihydrolipoyl-E2/H (M00881)
Molybdenum cofactor biosynthesis, GTP => molybdenum cofactor (M00880)
Pyrimidine deoxyribonucleotide biosynthesis, UDP => dTTP (M00938)
Proline degradation, proline => glutamate (M00970)
UDP-GlcNAc biosynthesis, prokaryotes, Fru-6P => UDP-GlcNAc (M00909)
Ubiquinone biosynthesis, O2-independent, prokaryotes, chorismate (+ polyprenyl-PP) => ubiquinol (M00989)
UDP-MurNAc biosynthesis, Fru-6P => UDP-MurNAc (M00995)
PreQ1 biosynthesis, GTP => 7-Aminomethyl-7-deazaguanine (M00988)
UDP-GlcA/GalA biosynthesis, UDP-Glc => UDP-GlcA => UDP-GalA (M00999)
Sulfide oxidation, sulfide => sulfur (M00985)
GDP-Man biosynthesis, Fru-6P => GDP-Man (M01000)

[Related pathways]
Glycolysis / Gluconeogenesis; Citrate cycle (TCA cycle); Pentose phosphate pathway; Pentose and glucuronate interconversions; Fructose and mannose metabolism; Galactose metabolism; Ascorbate and aldarate metabolism; Fatty acid biosynthesis; Fatty acid degradation; Ubiquinone and other terpenoid-quinone biosynthesis; Oxidative phosphorylation; Arginine biosynthesis; Purine metabolism; Pyrimidine metabolism; Alanine, aspartate and glutamate metabolism; Glycine, serine and threonine metabolism; Monobactam biosynthesis; Cysteine and methionine metabolism; Valine, leucine and isoleucine degradation; Valine, leucine and isoleucine biosynthesis; Lysine biosynthesis; Lysine degradation; Arginine and proline metabolism; Carbapenem biosynthesis; Histidine metabolism; Tyrosine metabolism; Phenylalanine metabolism; Benzoate degradation; Tryptophan metabolism; Phenylalanine, tyrosine and tryptophan biosynthesis; Novobiocin biosynthesis; beta-Alanine metabolism; Taurine and hypotaurine metabolism; Phosphonate and phosphinate metabolism; Selenocompound metabolism; Cyanoamino acid metabolism; D-Amino acid metabolism; Glutathione metabolism; Starch and sucrose metabolism; Amino sugar and nucleotide sugar metabolism; Streptomycin biosynthesis; Polyketide sugar unit biosynthesis; Acarbose and validamycin biosynthesis; Lipopolysaccharide biosynthesis; O-Antigen nucleotide sugar biosynthesis; Exopolysaccharide biosynthesis; Peptidoglycan biosynthesis; Teichoic acid biosynthesis; Glycerolipid metabolism; Inositol phosphate metabolism; Glycerophospholipid metabolism; alpha-Linolenic acid metabolism; Pyruvate metabolism; Chloroalkane and chloroalkene degradation; Aminobenzoate degradation; Glyoxylate and dicarboxylate metabolism; Nitrotoluene degradation; Propanoate metabolism; Styrene degradation; Butanoate metabolism; C5-Branched dibasic acid metabolism; One carbon pool by folate; Methane metabolism; Thiamine metabolism; Riboflavin metabolism; Vitamin B6 metabolism; Nicotinate and nicotinamide metabolism; Pantothenate and CoA biosynthesis; Biotin metabolism; Lipoic acid metabolism; Folate biosynthesis; Porphyrin metabolism; Terpenoid backbone biosynthesis; Carotenoid biosynthesis; Pinene, camphor and geraniol degradation; Nitrogen metabolism; Sulfur metabolism; Caprolactam degradation; Biosynthesis of various plant secondary metabolites; Biosynthesis of unsaturated fatty acids; Biosynthesis of vancomycin group antibiotics
